Pentose phosphate pathway in uncultured Flavonifractor sp.
Subsystem of 1193534.0 (lanl/friendlyNets), a genome-scale metabolic model of uncultured Flavonifractor sp.. It holds 11 reactions and 14 genes.
The model file names no subsystems; reactions are grouped by the subsystem or pathway that their identifiers have in BiGG, VMH, KEGG or MetaCyc, so a group may be only a fragment of its pathway.

1. ATP:2-dehydro-3-deoxy-D-gluconate 6-phosphotransferase, EC 2.7.1.178, 2.7.1.45
   ATP + 2-keto-3-deoxygluconate => ADP + H+ + 2-Keto-3-deoxy-6-phosphogluconate  (cytosol)
   Genes: SCJ85035.1 or SCJ65074.1

2. 2-dehydro-3-deoxy-D-gluconate-6-phosphate D-glyceraldehyde-3-phosphate-lyase, EC 4.1.2.-, 4.1.2.14
   2-Keto-3-deoxy-6-phosphogluconate <=> Pyruvate + Glyceraldehyde3-phosphate  (cytosol)
   Genes: SCJ09751.1 or SCJ65048.1

3. 2-deoxy-D-ribose-5-phosphate acetaldehyde-lyase (D-glyceraldehyde-3-phosphate-forming), EC 4.1.2.4
   deoxyribose-5-phosphate <=> Acetaldehyde + Glyceraldehyde3-phosphate  (cytosol)
   Genes: SCJ75099.1

4. Sedoheptulose-7-phosphate:D-glyceraldehyde-3-phosphate glycolaldehyde transferase, EC 2.2.1.1
   Sedoheptulose7-phosphate + Glyceraldehyde3-phosphate <=> ribose-5-phosphate + D-Xylulose5-phosphate  (cytosol)
   Genes: SCJ78179.1 or SCJ78195.1

5. D-ribose-5-phosphate aldose-ketose-isomerase, EC 5.3.1.6
   ribose-5-phosphate <=> D-Ribulose5-phosphate  (cytosol)
   Genes: SCJ73479.1

6. D-Ribulose-5-phosphate 3-epimerase, EC 5.1.3.1
   D-Ribulose5-phosphate <=> D-Xylulose5-phosphate  (cytosol)
   Genes: SCJ55984.1

7. D-Xylulose 5-phosphate D-glyceraldehyde-3-phosphate-lyase (adding phosphate; acetyl-phosphate-forming), EC 4.1.2.22, 4.1.2.9
   Phosphate + D-Xylulose5-phosphate => H2O + Glyceraldehyde3-phosphate + Acetylphosphate  (cytosol)
   Genes: SCI51476.1

8. ATP:D-ribose-5-phosphate diphosphotransferase, EC 2.7.6.1
   ATP + ribose-5-phosphate <=> AMP + H+ + PRPP  (cytosol)
   Genes: SCJ46576.1

9. ATP:(R)-glycerate 2-phosphotransferase, EC 2.7.1.-, 2.7.1.165, 2.7.1.31
   Glycerate + ATP => ADP + H+ + 2-Phospho-D-glycerate  (cytosol)
   Genes: SCJ80638.1

10. ATP:D-Gluconate 6-phosphotransferase, EC 2.7.1.12
   GLCN + ATP => ADP + H+ + 6-Phospho-D-gluconate  (cytosol)
   Genes: SCJ09407.1

11. 6-Phospho-D-gluconate:NADP+ 2-oxidoreductase (decarboxylating), EC 1.1.1.351, 1.1.1.44
   NADP + 6-Phospho-D-gluconate => NADPH + CO2 + D-Ribulose5-phosphate  (cytosol)
   Genes: SCJ09280.1